Pathway: Styrene degradation - Streptococcus dysgalactiae subsp. equisimilis ATCC 12394
KEGG pathway sdg00643
Organism: Streptococcus dysgalactiae subsp. equisimilis ATCC 12394 (Prokaryotes > Bacteria > Bacilli > Streptococcus)
Genes are placed on KEGG's reference pathway by orthology. The organism may not use every step.
Class: Metabolism > Xenobiotics biodegradation and metabolism

Reactions:
* Acrylamide => Acrylic acid. Acrylic acid + Ammonia <=> Acrylamide + H2O (R05551, EC 3.5.1.4). Catalysed by amidase: SDE12394_06190.
* 3-Vinylcatechol => 2-Hydroxy-6-oxoocta-2,4,7-trienoate. 3-Vinylcatechol + Oxygen <=> 2-Hydroxy-6-oxoocta-2,4,7-trienoate (R05404, EC 1.13.11.2). Catalysed by catechol 2,3-dioxygenase: SDE12394_10455.
* 2-Phenylacetamide => Phenylacetic acid. 2-Phenylacetamide + H2O <=> Phenylacetic acid + Ammonia (R02540, EC 3.5.1.4). Catalysed by amidase: SDE12394_06190.
